iCN718 strain model 497978.4: GLY transport
Organism: Acinetobacter baumannii strain 497978.4
3 reactions.

- ATP C10H12N5O13P3 [cytosol] + Glycine [extracellular space] + H2O [cytosol] -> ADP C10H12N5O10P2 [cytosol] + Glycine [cytosol] + H+ [cytosol] + Phosphate [cytosol]. Glycine transport via ABC system, no gene assigned.
- Glycine [extracellular space] + H+ [extracellular space] -> Glycine [cytosol] + H+ [cytosol]. Glycine reversible transport via proton symport, no gene assigned.
- Glycine [extracellular space] + Sodium [extracellular space] -> Glycine [cytosol] + Sodium [cytosol]. Glycine transport via sodium symport, no gene assigned.